Valine, leucine and isoleucine biosynthesis in Acinetobacter baumannii (strain TCDC-AB0715)
Subsystem of Path2Models BMID000000142428, a genome-scale metabolic model of Acinetobacter baumannii (strain TCDC-AB0715). It holds 24 reactions and 17 genes.
The model assigns no subsystems; reactions are grouped by the KEGG pathway of their KEGG reaction, so a group may be only a fragment of its pathway. Arrows are two-way because the pipeline did not curate directions.

1. R03898, EC 4.2.1.35
   H2O + citraconate(2-) ⇌ D-erythro-3-methylmalate(2-)  (intracellular)
   Genes: ABTW07_0456 or ABTW07_0457

2. (2R,3S)-3-methylmalate:NAD+ oxidoreductase, EC 1.1.1.85, 1.1.1.n5
   NADH(2-) + CO(2) + 2-oxobutanoate ⇌ D-erythro-3-methylmalate(2-) + NAD(+)  (intracellular)
   Genes: ABTW07_0459

3. 3-Isopropylmalate:NAD+ oxidoreductase, EC 1.1.1.85
   H(+) + NADH(2-) + (2S)-2-isopropyl-3-oxosuccinate(2-) ⇌ NAD(+) + (2R,3S)-3-isopropylmalate(2-)  (intracellular)
   Genes: ABTW07_0459

4. 3-Isopropylmalate hydro-lyase, EC 4.2.1.33
   (2R,3S)-3-isopropylmalate(2-) ⇌ 2-isopropylmaleate(2-) + H2O  (intracellular)
   Genes: ABTW07_0456 or ABTW07_0457

5. 2-Isopropylmalate hydro-lyase, EC 4.2.1.33
   (2S)-2-isopropylmalate(2-) ⇌ 2-isopropylmaleate(2-) + H2O  (intracellular)
   Genes: ABTW07_0456 or ABTW07_0457

6. L-leucine:NAD+ oxidoreductase (deaminating), EC 1.4.1.9
   H(+) + NADH(2-) + NH4(+) + 4-methyl-2-oxopentanoate ⇌ L-leucine zwitterion + H2O + NAD(+)  (intracellular)
   Genes: ABTW07_3374

7. L-Leucine:2-oxoglutarate aminotransferase, EC 2.6.1.42, 2.6.1.6, 2.6.1.67
   4-methyl-2-oxopentanoate + L-glutamate ⇌ L-leucine zwitterion + 2-oxoglutarate  (intracellular)
   Genes: ABTW07_3374

8. L-Valine:2-oxoglutarate aminotransferase, EC 2.6.1.42, 2.6.1.6
   3-methyl-2-oxobutanoate + L-glutamate ⇌ L-valine zwitterion + 2-oxoglutarate  (intracellular)
   Genes: ABTW07_3374 or ABTW07_1667

9. L-Isoleucine:2-oxoglutarate aminotransferase, EC 2.6.1.42, 2.6.1.67
   2-oxoglutarate + L-isoleucine zwitterion ⇌ (S)-3-methyl-2-oxovalerate + L-glutamate  (intracellular)
   Genes: ABTW07_3374

10. (R)-2,3-Dihydroxy-3-methylpentanoate hydro-lyase, EC 4.2.1.9
   H2O + (S)-3-methyl-2-oxovalerate ⇌ (2R,3R)-2,3-dihydroxy-3-methylpentanoate  (intracellular)
   Genes: ABTW07_2095 or ABTW07_2163 or ABTW07_3859

11. (R)-2,3-Dihydroxy-3-methylpentanoate:NADP+ oxidoreductase (isomerizing), EC 1.1.1.86
   H(+) + (R)-3-hydroxy-3-methyl-2-oxopentanoate + NADPH ⇌ (2R,3R)-2,3-dihydroxy-3-methylpentanoate + NADP(+)  (intracellular)
   Genes: ABTW07_0582

12. (R)-2,3-Dihydroxy-3-methylbutanoate:NADP+ oxidoreductase (isomerizing), EC 1.1.1.86
   H(+) + 3-hydroxy-3-methyl-2-oxobutanoate + NADPH ⇌ NADP(+) + 2,3-dihydroxy-3-methylbutanoate  (intracellular)
   Genes: ABTW07_0582

13. 2,3-Dihydroxy-3-methylbutanoate hydro-lyase, EC 4.2.1.9
   2,3-dihydroxy-3-methylbutanoate ⇌ H2O + 3-methyl-2-oxobutanoate  (intracellular)
   Genes: ABTW07_2095 or ABTW07_2163 or ABTW07_3859

14. acetyl-CoA:3-methyl-2-oxobutanoate C-acetyltransferase (thioester-hydrolysing, carboxymethyl-forming), EC 2.3.3.13, 4.1.3.12
   H2O + acetyl-CoA(4-) + 3-methyl-2-oxobutanoate ⇌ H(+) + CoA + (2S)-2-isopropylmalate(2-)  (intracellular)
   Genes: ABTW07_0513

15. L-Valine:pyruvate aminotransferase, EC 2.6.1.66
   3-methyl-2-oxobutanoate + L-alanine zwitterion ⇌ L-valine zwitterion + pyruvate  (intracellular)
   Genes: ABTW07_1667 or ABTW07_3374

16. pyruvate:2-oxobutanoate acetaldehydetransferase (decarboxylating), EC 2.2.1.6, 4.1.3.18
   H(+) + 2-oxobutanoate + pyruvate ⇌ (S)-2-hydroxy-2-ethyl-3-oxobutanoate + CO(2)  (intracellular)
   Genes: ABTW07_0580 or ABTW07_0581 or ABTW07_1048

17. (S)-2-Aceto-2-hydroxybutanoate:NADP+ oxidoreductase (isomerizing), EC 1.1.1.86, 5.4.99.3
   (S)-2-hydroxy-2-ethyl-3-oxobutanoate ⇌ (R)-3-hydroxy-3-methyl-2-oxopentanoate  (intracellular)
   Genes: ABTW07_0582

18. pyruvate:pyruvate acetaldehydetransferase (decarboxylating), EC 2.2.1.6, 4.1.3.18
   H(+) + 2 pyruvate ⇌ CO(2) + 2-acetyllactate  (intracellular)
   Genes: ABTW07_0580 or ABTW07_0581 or ABTW07_1048

19. 2-Acetolactate methylmutase, EC 1.1.1.86, 5.4.99.3
   3-hydroxy-3-methyl-2-oxobutanoate ⇌ 2-acetyllactate  (intracellular)
   Genes: ABTW07_0582

20. R01652, EC 1.1.1.85
   H(+) + (2S)-2-isopropyl-3-oxosuccinate(2-) ⇌ CO(2) + 4-methyl-2-oxopentanoate  (intracellular)
   Genes: ABTW07_0459

21. L-Valine:NAD+ oxidoreductase(deaminating), EC 1.4.1.23, 1.4.1.9
   H(+) + NADH(2-) + NH4(+) + 3-methyl-2-oxobutanoate ⇌ L-valine zwitterion + H2O + NAD(+)  (intracellular)
   Genes: ABTW07_1667 or ABTW07_3374

22. L-Isoleucine:NAD+ oxidoreductase(deaminating), EC 1.4.1.9
   H2O + L-isoleucine zwitterion + NAD(+) ⇌ H(+) + NADH(2-) + NH4(+) + (S)-3-methyl-2-oxovalerate  (intracellular)
   Genes: ABTW07_3374

23. L-threonine ammonia-lyase (2-oxobutanoate-forming), EC 4.3.1.19
   NH4(+) + 2-oxobutanoate ⇌ L-threonine zwitterion  (intracellular)
   Genes: ABTW07_2239 or ABTW07_2839 or ABTW07_2840 or ABTW07_3263

24. (R)-2-Methylmalate hydro-lyase, EC 4.2.1.35
   H2O + citraconate(2-) ⇌ D-citramalate(2-)  (intracellular)
   Genes: ABTW07_0456 or ABTW07_0457